Glycerolipid metabolism in Anaeromassilibacillus sp. An200
Subsystem of 1965587.0 (lanl/friendlyNets), a genome-scale metabolic model of Anaeromassilibacillus sp. An200. It holds 3 reactions and 3 genes.
The model file names no subsystems; reactions are grouped by the subsystem or pathway that their identifiers have in BiGG, VMH, KEGG or MetaCyc, so a group may be only a fragment of its pathway.

- ATP + Glycerol -> ADP + H+ + Glycerol-3-phosphate in the cytosol. ATP:glycerol 3-phosphotransferase (EC 2.7.1.30), encoded by WP_087239067.1.
- NAD + Glycerol <-> NADH + H+ + D-Glyceraldehyde in the cytosol. Glycerol:NAD+ oxidoreductase (EC 1.1.1.-, 1.1.1.1, 1.1.1.21), encoded by WP_162611335.1.
- H2O + NAD + D-Glyceraldehyde -> NADH + 2 H+ + Glycerate in the cytosol. D-Glyceraldehyde:NAD+ oxidoreductase (EC 1.2.1.3), encoded by WP_087240180.1.